One subsystem of Generated by homology with MetaCyc database (JunGeng/Microbiota-D3), a genome-scale metabolic model of Bifidobacterium catenulatum DSM 16992 = JCM 1194 = LMG 11043: 3 reactions and 4 genes.

- 2-oxobutanoate + H+ + pyruvate => (S)-2-aceto-2-hydroxybutanoate + CO2 in the system. (S)-2-aceto-2-hydroxybutanoate synthase;acetohydroxybutanoate synthase;pyruvate:2-oxobutanoate acetaldehydetransferase (decarboxylating) (EC 2.2.1.6), encoded by ilvN or BBCT_RS01000.
- (S)-2-aceto-2-hydroxybutanoate + NADPH + H+ => (R)-2,3-dihydroxy-3-methylpentanoate + NADP+ in the system. (R)-2,3-dihydroxy-3-methylpentanoate isomeroreductase;(R)-2,3-dihydroxy-3-methylpentanoate:NADP+ oxidoreductase (isomerizing) (EC 1.1.1.86), encoded by ilvC or ilvC.
- (R)-2,3-dihydroxy-3-methylpentanoate => (S)-3-methyl-2-oxopentanoate + H2O in the system. 2,3-dihydroxy-3-methylvalerate hydro-lyase;(R)-2,3-dihydroxy-3-methylpentanoate dehydratase;dihydroxy-acid dehydratase (EC 4.2.1.9), encoded by ilvD.

Genes: ilvD, ilvN, BBCT_RS01000, ilvC

Subsystem: L-isoleucine biosynthesis I (from threonine)